Nucleotide Metabolism in an organism or community that the file does not name
Subsystem of bin_48 (hariszaf/microbetag), a genome-scale metabolic model of an organism or community that the file does not name. It holds 6 reactions and 4 genes.
The model file names no subsystems; reactions are grouped by the subsystem or pathway that their identifiers have in BiGG, VMH, KEGG or MetaCyc, so a group may be only a fragment of its pathway.

1. Adenylate kinase (Inorganic triphosphate), EC 2.7.4.3
   AMP + Inorganic triphosphate <=> ADP + Diphosphate  (cytosol)
   Genes: bin_48_peg_1537

2. Adenylate kinase (Inorganic triphosphate)
   AMP + Inorganic triphosphate <=> ADP + Diphosphate  (cytosol)
   Genes: bin_48_peg_1537

3. CMP deaminase, EC 3.5.4.12
   CMP + H2O + H+ => Ammonium + UMP  (cytosol)
   Genes: bin_48_peg_2898

4. CTP synthase  NH3, EC 6.3.4.2
   ATP + Ammonium + UTP => ADP + CTP + 2 H+ + Phosphate  (cytosol)
   Genes: bin_48_peg_1916

5. Deoxyadenosine kinase
   ATP + Deoxyadenosine => ADP + DAMP + H+  (cytosol)

6. 5-Methylcytosine aminohydrolase, EC 3.5.4.1
   5-Methylcytosine + H2O + H+ => Ammonium + Thymine  (cytosol)
   Genes: bin_48_peg_58